Propanoate metabolism in Gardnerella vaginalis
Subsystem of 2702.481 (emmamglass/bacterialvaginosis_interactions), a genome-scale metabolic model of Gardnerella vaginalis. It holds 5 reactions and 6 genes.
The model file names no subsystems; reactions are grouped by the subsystem or pathway that their identifiers have in BiGG, VMH, KEGG or MetaCyc, so a group may be only a fragment of its pathway.
Identifiers like gva:HMPREF0424_0663 are KEGG genes, often of other species, which seem to stand in for this genome's matching genes.

reaction | equation | compartment | EC | gene rule | PMID
2-Hydroxybutyrate:NAD+ oxidoreductase | 2-Hydroxybutyrate + NAD <-> 2-Oxobutyrate + NADH + H+ | cytosol | 1.1.1.27 | gva:HMPREF0424_0663 or gvg:HMPREF0421_20527 | -
2-Oxobutanoate formate lyase | CoA + 2-Oxobutyrate <-> Formate + Propionyl-CoA | cytosol | 2.3.1.-, 2.3.1.54 | gvg:HMPREF0421_20633 | -
PTAALT-RXN | Phosphate + Propionyl-CoA <-> Propionyl phosphate + CoA | cytosol | 2.3.1.-, 2.3.1.222, 2.3.1.8 | gvh:HMPREF9231_0975 | -
ATP:propanoate phosphotransferase | Propionate + ATP <-> ADP + Propionyl phosphate | cytosol | 2.7.2.1, 2.7.2.15 | gvh:HMPREF9231_0976 | -
Propane-1,2-diol:NAD+ oxidoreductase | 1,2-Propanediol + NAD <-> NADH + H+ + L-Lactaldehyde | cytosol | 1.1.1.77 | gvh:HMPREF9231_0868 | -